Cardiolipin Biosynthesis CL(14:0/19:0/i-20:0/i-21:0) (SMP0201564, PW203257)

Organism: Homo sapiens
Category: Metabolic

Summary:
Cardiolipin (CL) is an important component of the inner mitochondrial membrane where it constitutes about 20% of the total lipid composition. It is essential for the optimal function of numerous enzymes that are involved in mitochondrial energy metabolism (Wikipedia). Cardiolipin biosynthesis occurs mainly in the mitochondria, but there also exists an alternative synthesis route for CDP-diacylglycerol that takes place in the endoplasmic reticulum. This second route may supplement this pathway. All membrane-localized enzymes are coloured dark green in the image. First, dihydroxyacetone phosphate (or glycerone phosphate) from glycolysis is used by the cytosolic enzyme glycerol-3-phosphate dehydrogenase [NAD(+)] to synthesize sn-glycerol 3-phosphate. Second, the mitochondrial outer membrane enzyme glycerol-3-phosphate acyltransferase esterifies an acyl-group to the sn-1 position of sn-glycerol 3-phosphate to form 1-acyl-sn-glycerol 3-phosphate (lysophosphatidic acid or LPA). Third, the enzyme 1-acyl-sn-glycerol-3-phosphate acyltransferase converts LPA into phosphatidic acid (PA or 1,2-diacyl-sn-glycerol 3-phosphate) by esterifying an acyl-group to the sn-2 position of the glycerol backbone. PA is then transferred to the inner mitochondrial membrane to continue cardiolipin synthesis. Fourth, magnesium-dependent phosphatidate cytidylyltransferase catalyzes the conversion of PA into CDP-diacylglycerol. Fifth, CDP-diacylglycerol--glycerol-3-phosphate 3-phosphatidyltransferase synthesizes phosphatidylglycerophosphate (PGP). Sixth, phosphatidylglycerophosphatase and protein-tyrosine phosphatase dephosphorylates PGP to form phosphatidylglycerol (PG). Last, cardiolipin synthase catalyzes the synthesis of cardiolipin by transferring a phosphatidyl group from a second CDP-diacylglycerol to PG. It requires a divalent metal cation cofactor.

Reactions among these elements:
1. Dihydroxyacetone phosphate + NADH => Glycerol 3-phosphate + NAD; catalyst: Glycerol-3-phosphate dehydrogenase [NAD(+)], cytoplasmic (GPD1)
2. Tetradecanoyl-CoA  + Glycerol 3-phosphate => Coenzyme A + LysoPA(14:0/0:0); catalyst: Glycerol-3-phosphate acyltransferase (GPAM), glycerol-3-phosphate acyltransferase

Proteins:
Glycerol-3-phosphate dehydrogenase [NAD(+)], cytoplasmic (GPD1, P21695); 1-Acyl-sn-glycerol-3-phosphate acyltransferase epsilon (AGPAT5, Q9NUQ2); Phosphatidate cytidylyltransferase 2 (CDS2, O95674); CDP-diacylglycerol--glycerol-3-phosphate 3-phosphatidyltransferase, mitochondrial (PGS1, Q32NB8); Phosphatidylglycerophosphatase and protein-tyrosine phosphatase 1 (PTPMT1, Q8WUK0); Cardiolipin synthase (CRLS1, Q9UJA2); Glycerol-3-phosphate acyltransferase

Genes in the diagram:
GPAM

Metabolites:
CDP-DG(i-20:0/i-21:0); Coenzyme A; Cytidine monophosphate; Cytidine triphosphate; Dihydroxyacetone phosphate; Glycerol 3-phosphate; Hydrogen Ion; LysoPA(14:0/0:0); NAD; NADH; Nonadecanoyl-CoA; PG(16:0/16:0); PGP(14:0/19:0); Phosphate; Pyrophosphate; Tetradecanoyl-CoA ; Water

References:
PMID 16678169, PMID 21173190, PMID 22409430, PMID 18238778, PMID 24549054, PMID 7772607, PMID 14702039, PMID 17974005